One subsystem of tarmodelspmobe2 (hongzhonglu/AlphaGEM), a genome-scale metabolic model of an organism or community that the file does not name: 12 reactions and 3 genes.

- H2O + Met-Ala ⇌ L-methionine + L-alanine in the vacuole. Methionine aminopeptidase 2 (MAP 2) (MetAP 2) (EC 3.4.11.18) (Peptidase M), encoded by O60085 or O59730. added after new annotation (PR #142)
- H2O + Ala-Gly ⇌ L-alanine + L-glycine in the vacuole. Vacuolar aminopeptidase 1 (EC 3.4.11.22) (Aminopeptidase yscI) (Leucine aminopeptidase IV) (LAPIV) (Lysosomal aminopeptidase III) (Polypeptidase) (Vacuolar aminopeptidase I), encoded by O36014. added after new annotation (PR #142)
- H2O + Ala-Leu ⇌ L-leucine + L-alanine in the vacuole. Vacuolar aminopeptidase 1 (EC 3.4.11.22) (Aminopeptidase yscI) (Leucine aminopeptidase IV) (LAPIV) (Lysosomal aminopeptidase III) (Polypeptidase) (Vacuolar aminopeptidase I), encoded by O36014. added after new annotation (PR #142)
- H2O + Gly-Met → L-methionine + L-glycine in the vacuole. dipeptidase (EC 3.4.13.18), no gene assigned. added after the Biolog update (PR #149); rhea:37323;Gly-Met_N Source
- H2O + Ala-Asp → L-aspartate + L-alanine in the vacuole. dipeptidase (EC 3.4.13.18), no gene assigned. added after the Biolog update (PR #149); rhea:37267;Ala-Asp_N Source
- H2O + Ala-Glu → L-glutamate + L-alanine in the vacuole. L-alanyl-gamma-L-glutamate peptidase (EC 3.4.13.18), no gene assigned. added after the Biolog update (PR #149); rhea:29335;Ala-Glu_N Source
- H2O + Ala-Gln → L-glutamine + L-alanine in the vacuole. cytosol nonspecific dipeptidase (EC 3.4.13.18), no gene assigned. added after the Biolog update (PR #149); rhea:37275;Ala-Gln_N Source
- H2O + Ala-His → L-histidine + L-alanine in the vacuole. Cytosol non-specific dipeptidase (EC 3.4.13.18), no gene assigned. added after the Biolog update (PR #149); rhea:37283;Ala-His_N Source
- H2O + Ala-Thr → L-alanine + L-threonine in the vacuole. Cytosol non-specific dipeptidase (EC 3.4.13.18), no gene assigned. added after the Biolog update (PR #149); rhea:37299;Ala-Thr_N Source
- H2O + Gly-Asn → L-asparagine + L-glycine in the vacuole. Cytosol non-specific dipeptidase (EC 3.4.13.18), no gene assigned. added after the Biolog update (PR #149); rhea:37307;Gly-Asn_N Source
- H2O + Gly-Gln → L-glutamine + L-glycine in the vacuole. Cytosol non-specific dipeptidase (EC 3.4.13.18), no gene assigned. added after the Biolog update (PR #149); rhea:37315;Gly-Gln_N Source
- H2O + Gly-Glu → L-glutamate + L-glycine in the vacuole. cytosol nonspecific dipeptidase (EC 3.4.13.18), no gene assigned. added after the Biolog update (PR #149); rhea:36463;Gly-Glu_N Source

Genes: O60085, O59730, O36014

Subsystem: Dipeptidases